A KEGG organism pathway
Organism: Candidatus Portiera aleyrodidarum AD-CAI (Prokaryotes > Bacteria > other Gammaproteobacteria > Portiera)
Derived from the reference map by orthology, which does not show that the pathway is active here.

Genes:
- rne (PAD_036): Ribonuclease E [K08300; EC 3.1.26.12]
- pnp (PAD_003): Polyribonucleotide nucleotidyltransferase [K00962; EC 2.7.7.8]
- deaD (PAD_082): Cold-shock DEAD box protein A [K05592; EC 5.6.2.7]
- rho (PAD_026): Transcription termination factor Rho [K03628]
- dnaK (PAD_001): Chaperone protein DnaK [K04043]
- groEL (PAD_260): 60 kDa chaperonin [K04077; EC 5.6.1.7]

Name of this pathway: RNA degradation - Candidatus Portiera aleyrodidarum AD-CAI
KEGG pathway plc03018
Class: Genetic Information Processing > Folding, sorting and degradation

The correct processing, quality control and turnover of cellular RNA molecules are critical to many aspects in the expression of genetic information. In eukaryotes, two major pathways of mRNA decay exist and both pathways are initiated by poly(A) shortening of the mRNA. In the 5' to 3' pathway, this is followed by decapping which then permits the 5' to 3' exonucleolytic degradation of transcripts. In the 3' to 5' pathway, the exosome, a large multisubunit complex, plays a key role. The exosome exists in archaeal cells, too. In bacteria, endoribonuclease E, a key enzyme involved in RNA decay and processing, organizes a protein complex called degradosome. RNase E or R interacts with the phosphate-dependent exoribonuclease polynucleotide phosphorylase, DEAD-box helicases, and additional factors in the RNA-degrading complex.
